Pathway: Styrene degradation - Tardiphaga sp. vice154
KEGG pathway tarv00643
Organism: Tardiphaga sp. vice154 (Prokaryotes > Bacteria > Alphaproteobacteria > Tardiphaga)
Projected from a reference pathway through KEGG orthologs, so not all of it need apply to this organism.
Only part of this genome's gene assignments is listed here.
Class: Metabolism > Xenobiotics biodegradation and metabolism

## Reactions
* Homogentisate => 4-Maleylacetoacetate. Homogentisate + Oxygen <=> 4-Maleylacetoacetate (R02519, EC 1.13.11.5). Catalysed by homogentisate 1,2-dioxygenase: FIU28_00080.
* 4-Maleylacetoacetate <=> 4-Fumarylacetoacetate (R03181, EC 5.2.1.2). Catalysed by maleylacetoacetate isomerase: maiA (FIU28_02395), maiA (FIU28_14140).
* 4-Fumarylacetoacetate => Fumarate + Acetoacetate. Acetoacetate + Fumarate <=> 4-Fumarylacetoacetate + H2O (R01364, EC 3.7.1.2). Catalysed by fumarylacetoacetase: fahA (FIU28_14145).
* Acrylonitrile => Acrylamide. Acrylamide <=> Acrylonitrile + H2O (R05379, EC 4.2.1.84). Catalysed by nitrile hydratase subunit alpha: nthA (FIU28_19220); nitrile hydratase subunit beta: nthB (FIU28_19215).
* Acrylamide => Acrylic acid. Acrylic acid + Ammonia <=> Acrylamide + H2O (R05551, EC 3.5.1.4). Catalysed by amidase: FIU28_06740.
* Phenylacetonitrile => 2-Phenylacetamide. Phenylacetonitrile + H2O <=> 2-Phenylacetamide (R07854, EC 4.2.1.84). Catalysed by nitrile hydratase subunit alpha: nthA; nitrile hydratase subunit beta: nthB.
* 2-Phenylacetamide => Phenylacetic acid. 2-Phenylacetamide + H2O <=> Phenylacetic acid + Ammonia (R02540, EC 3.5.1.4). Catalysed by amidase: FIU28_06740.
